182082.4 (emmamglass/PATHGENN): Lysine biosynthesis
Organism: Chlamydia pneumoniae TW-183
8 reactions and 8 genes.
The model file names no subsystems; reactions are grouped by the subsystem or pathway that their identifiers have in BiGG, VMH, KEGG or MetaCyc, so a group may be only a fragment of its pathway.
The model names genes by KEGG entries, such as sik:K710_1617. These are probably homologs, not this organism's own genes.

- N-Succinyl-L-2,6-diaminopimelate + H2O <=> Succinate + LL-2,6-Diaminopimelate in the cytosol. N-Succinyl-LL-2,6-diaminoheptanedioate amidohydrolase (EC 3.5.1.18), encoded by sik:K710_1617.
- LL-2,6-Diaminopimelate + 2-Oxoglutarate => tetrahydrodipicolinate + H2O + L-Glutamate + H+ in the cytosol. Ll-Dap Aminotransferase (EC 2.6.1.83), encoded by cpt:CpB0515.
- NAD + tetrahydrodipicolinate <=> Dihydrodipicolinate + NADH + H+ in the cytosol. (S)-2,3,4,5-tetrahydropyridine-2,6-dicarboxylate:NAD(P)+ oxidoreductase (EC 1.3.1.26), encoded by cpt:CpB1088.
- NADP + tetrahydrodipicolinate <=> NADPH + H+ + Dihydrodipicolinate in the cytosol. (S)-2,3,4,5-tetrahydropyridine-2,6-dicarboxylate:NAD(P)+ oxidoreductase (EC 1.3.1.26), encoded by cpt:CpB1088.
- LL-2,6-Diaminopimelate <=> meso-2,6-Diaminopimelate in the cytosol. DAPE (EC 5.1.1.7), encoded by cpn:CPn0519.
- meso-2,6-Diaminopimelate + ATP + UDP-N-acetylmuramoyl-L-alanyl-D-glutamate => UDP-N-acetylmuramoyl-L-alanyl-D-gamma-glutamyl-meso-2-6-diaminopimelate + ADP + Phosphate + H+ in the cytosol. Udp-N-Acetylmuramoyl-L-Alanyl-D-Glutamate:(L)-Meso-2,6-Diaminoheptanedioate Gamma-Ligase (Adp-Forming) (EC 6.3.2.13), encoded by cpn:CPn0418.
- Ala-Ala + UDP-N-acetylmuramoyl-L-alanyl-D-gamma-glutamyl-meso-2-6-diaminopimelate + ATP <=> UDP-N-acetylmuramoyl-L-alanyl-D-glutamyl-6-carboxy-L-lysyl-D-alanyl- D-alanine + ADP + Phosphate + H+ in the cytosol. UDP-N-acetylmuramoyl-L-alanyl-D-glutamyl-meso-2,6-diaminopimeloyl-D-alanyl-D-alanine synthetase (EC 6.3.2.10, 6.3.2.15), encoded by cpn:CPn0899 or net:Neut_0908.
- H+ + meso-2,6-Diaminopimelate => L-Lysine + CO2 in the cytosol. DAP-decarboxylase (EC 4.1.1.20), encoded by caer:CSV91_01285.

Genes: cpn:CPn0899, net:Neut_0908, cpt:CpB0515, sik:K710_1617, cpn:CPn0418, cpt:CpB1088, cpn:CPn0519, caer:CSV91_01285